S1SBMLmodel (Benjamin-Reyes-S/MitoCore-curation-workflow): Boundary conditions - core
Organism: Homo sapiens
10 reactions and 7 genes.

- Biomass [cytosol] → Biomass [external]. Biomass MitoCore Biomass Sink, no gene assigned.
- Oxygen [external] → Oxygen [cytosol]. O2t o2 transport (diffusion), no gene assigned.
- CO2 [external] ⇌ CO2 [cytosol]. CO2t CO2 transporter via diffusion, no gene assigned.
- HCO3- [external] ⇌ HCO3- [cytosol]. HCO3t MitoCore Bicarbonate diffusion, no gene assigned.
- D-Glucose [external] ⇌ D-Glucose [cytosol]. GLCt1r glucose transport, no gene assigned.
- Hexadecanoic acid [cytosol] → Hexadecanoic acid [external]. HDCAtr fatty acid transport via diffusion, no gene assigned.
- Hexadecanoic acid [mitochondrion] → Hexadecanoic acid [external]. HDCAtm MitoCore fatty acid accumulation - mitochondria, no gene assigned.
- H [cytosol] + (S)-Lactate [cytosol] → H [external] + (S)-Lactate [external]. L LACt2r L-lactate reversible transport via proton symport, encoded by SLC16A1.
- H [external] + (R)-3-Hydroxybutanoate [external] → H [cytosol] + (R)-3-Hydroxybutanoate [cytosol]. BHBt (R)-3-Hydroxybutanoate transport via H+ symport, encoded by SLC16A8 or SLC16A6 or SLC16A7 or SLC16A3 or SLC16A1 or SLC16A4 or SLC16A5. Closed in the default model.
- H [external] + Acetoacetate [external] → H [cytosol] + Acetoacetate [cytosol]. ACACt2 acetoacetate transport via proton symport, encoded by SLC16A8 or SLC16A6 or SLC16A7 or SLC16A3 or SLC16A1 or SLC16A4 or SLC16A5. Closed in the default model.

Genes: SLC16A1, SLC16A8, SLC16A6, SLC16A7, SLC16A3, SLC16A4, SLC16A5